Teichoic acid biosynthesis in an organism or community that the file does not name
Subsystem of iMLTC806cdf (csbl/Jenior_CdifficileGENRE_2021), a genome-scale metabolic model of an organism or community that the file does not name. It holds 6 reactions.

- isopentenyl diphosphate + all-trans-hexaprenyl diphosphate -> all-trans-heptaprenyl diphosphate + diphosphate in the cytosol. trans-hexaprenyltranstransferase (EC 2.5.1.30), no gene assigned.
- D-alanine + L-1-phosphatidyl-glycerol + glycerophosphoglycoglycerolipid <-> lipoteichoic acid in the cytosol. Lipoteichoic acid biosynthesis, no gene assigned.
- UDP-alpha-N-acetyl-D-glucosamine + ditrans,octacis-undecaprenyl phosphate -> uridine-5'-phosphate + undecaprenyl-N-acetyl-alpha-D-glucosaminyl-pyrophosphate in the cytosol. UDP-N-acetyl-D-glucosamine:undecaprenyl-phosphate N-acetyl-D-glucosamine phosphotransferase (EC 2.7.8.33), no gene assigned.
- UDP-N-acetyl-D-mannosamine + undecaprenyl-N-acetyl-alpha-D-glucosaminyl-pyrophosphate -> UDP + N-acetyl-beta-D-mannosaminyl-1,4-N-acetyl-D-glucosaminyldiphosphoundecaprenol in the cytosol. N-acetylglucosaminyldiphosphoundecaprenol N-acetyl-beta-D-mannosaminyltransferase (EC 2.4.1.187), no gene assigned.
- CDP-glycerol + N-acetyl-beta-D-mannosaminyl-1,4-N-acetyl-D-glucosaminyldiphosphoundecaprenol -> CMP + teichoic acid in the cytosol. CDPglycerol:poly(glycerophosphate) glycerophosphotransferase (EC 2.7.8.-), no gene assigned.
- L-1-phosphatidyl-glycerol + L-lysine <-> H2O + 3-phosphatidyl-1'-(3'-O-L-lysyl)glycerol in the cytosol. lysyltransferase (EC 2.3.2.3), no gene assigned.